Glycerophospholipid metabolism in Lactobacillus acidophilus
Subsystem of Lactobacillus acidophilus CIRM-BIA 445 (Tjmoutinho/Lactobacillus), a genome-scale metabolic model of Lactobacillus acidophilus. It holds 9 reactions and 9 genes.
The model file names no subsystems; reactions are grouped by the subsystem or pathway that their identifiers have in BiGG, VMH, KEGG or MetaCyc, so a group may be only a fragment of its pathway.

1. sn-Glycero-3-phosphocholine glycerophosphohydrolase, EC 3.1.4.2, 3.1.4.46
   H2O + Glycerophosphocholine => H+ + Glycerol-3-phosphate + Choline  (cytosol)
   Genes: 1226678_._3_._peg_._1833 or 1226678_._3_._peg_._247 or 1226678_._3_._peg_._311

2. sn-Glycerol-3-phosphate:NADP+ 2-oxidoreductase, EC 1.1.1.94
   NADP + Glycerol-3-phosphate <=> NADPH + H+ + Glycerone-phosphate  (cytosol)
   Genes: 1226678_._3_._peg_._483 or 1226678_._3_._peg_._483

3. sn-Glycerol-3-phosphate:NAD+ 2-oxidoreductase, EC 1.1.1.8, 1.1.1.94
   NAD + Glycerol-3-phosphate <=> NADH + H+ + Glycerone-phosphate  (cytosol)
   Genes: 1226678_._3_._peg_._483 or 1226678_._3_._peg_._483

4. Acyl-CoA:glycerone-phosphate O-acyltransferase, EC 2.3.1.42
   Glycerone-phosphate + Acyl-CoA <=> CoA + Acylglycerone phosphate  (cytosol)
   Genes: 1226678_._3_._peg_._1042

5. CTP:sn-glycerol-3-phosphate cytidylyltransferase, EC 2.7.7.39
   CTP + Glycerol-3-phosphate <=> PPi + CDPglycerol  (cytosol)
   Genes: 1226678_._3_._peg_._326

6. ATP:choline phosphotransferase, EC 2.7.1.32
   ATP + Choline <=> ADP + H+ + Phosphocholine  (cytosol)
   Genes: 1226678_._3_._peg_._977

7. CTP:ethanolamine-phosphate cytidylyltransferase, EC 2.7.7.14
   CTP + Phosphoethanolamine <=> PPi + CDPethanolamine  (cytosol)
   Genes: 1226678_._3_._peg_._1317

8. sn-Glycero-3-phosphoethanolamine glycerophosphohydrolase, EC 3.1.4.2, 3.1.4.46
   H2O + Glycerophosphoethanolamine => H+ + Glycerol-3-phosphate + Aminoethanol  (cytosol)
   Genes: 1226678_._3_._peg_._1833 or 1226678_._3_._peg_._247 or 1226678_._3_._peg_._311

9. ethanolamine ammonia-lyase (acetaldehyde-forming), EC 4.3.1.7
   Aminoethanol => NH3 + Acetaldehyde  (cytosol)
   Genes: 1226678_._3_._peg_._1657